succinate to cytochrome bd oxidase electron transfer in an organism or community that the file does not name
Subsystem of GCA_003086375-draft (mjrimon/Sulfolobus-panGEM), a genome-scale metabolic model of an organism or community that the file does not name. It holds 6 reactions and 1 gene.

- Fumarate + Menaquinol 8 → Succinate + Menaquinone 8 in the cytosol. fumarate reductase (EC 1.3.5.1), encoded by PVU70843.1.
- Succinate + Ubiquinone-8 → Fumarate + Ubiquinol-8 in the cytosol. fumarate reductase complex (i.e. FRD, involved in anaerobic respiration, repressed in aerobic respiration) (EC 1.3.5.1), encoded by PVU70843.1.
- Fumarate + 2-Demethylmenaquinol 8 → Succinate + 2-Demethylmenaquinone 8 in the cytosol. fumarate reductase (EC 1.3.5.1), encoded by PVU70843.1.
- Succinate + Ubiquinone-6 → Fumarate + Ubiquinol-6 in the cytosol. Succinic dehydrogenase (EC 1.3.5.1), encoded by PVU70843.1.
- Fumarate [cytosol] + mql7 [extracellular space] ⇌ Succinate [cytosol] + Menaquinone 7 [extracellular space]. succinate dehydrogenase (menaquinol 7:0 proton) (EC 1.3.5.1), encoded by PVU70843.1.
- Fumarate [cytosol] + methymenaquinol 7 [extracellular space] → Succinate [cytosol] + methylmenaquinone 7 [extracellular space]. succinate dehydrogenase (methylmenaquinol 7: 0proton) (EC 1.3.5.1), encoded by PVU70843.1.